Pyrimidine catabolism in Yersinia enterocolitica subsp palearctica 647 5307
Subsystem of AGORA2 Yersinia enterocolitica subsp palearctica 647 5307, a genome-scale metabolic model of Yersinia enterocolitica subsp palearctica 647 5307, version 2.01. It holds 18 reactions and 22 genes.

- 2-Deoxy-5-hydroxymethylcytidine-5-diphosphate + ATP ⇌ 2-Deoxy-5-hydroxymethylcytidine-5-triphosphate + ADP in the cytosol. ATP:2-deoxy-5-hydroxymethylcytidine-5-diphosphate phosphotransferase, encoded by WP_005159537.1.
- cytosine + H2O + H+ → Ammonium + uracil in the cytosol. Cytosine Deaminase (EC 3.5.4.1), encoded by (YEPA_RS06935 or WP_005159728.1) or WP_005162354.1.
- phosphate + Uridine ⇌ alpha-D-Ribose 1-phosphate + uracil in the cytosol. Pyrimidine-Nucleoside Phosphorylase (Uracil) (EC 2.4.2.2, 2.4.2.3), encoded by WP_005163896.1 or YEPA_RS00185.
- dCTP + 2 H2O → dUMP + Ammonium + Diphosphate in the cytosol. dCTP aminohydrolase (dUMP-forming), encoded by WP_005162332.1 or YEPA_RS15020.
- dUMP + H2O → Deoxyuridine + phosphate in the cytosol. 5-Nucleotidase (dUMP) (EC 3.1.3.5, 3.1.3.89), encoded by (YEPA_RS15775 or YEPA_RS16555) or YEPA_RS17875.
- 5,6-dihydrouracil + H2O → N-carbamoyl-beta-alaninate + H+ in the cytosol. Dihydropyrimidinase (5, 6-Dihydrouracil) (EC 3.5.2.2), encoded by YEPA_RS11900 or YEPA_RS05505.
- dUTP + H2O → dUMP + H+ + Diphosphate in the cytosol. DUTP Diphosphatase (EC 3.6.1.-, 3.6.1.23, 3.6.1.9), encoded by (WP_005164750.1 or YEPA_RS01280) or (WP_005160817.1 or WP_005162886.1 or YEPA_RS18920).
- 5-Methylcytosine + H2O + H+ → Ammonium + Thymine in the cytosol. 5-Methylcytosine aminohydrolase (EC 3.5.4.1), encoded by (YEPA_RS06935 or WP_005159728.1) or WP_005162354.1.
- phosphate + Thymidine ⇌ 2-Deoxy-D-ribose 1-phosphate + Thymine in the cytosol. Thymidine Phosphorylase (EC 2.4.2.2, 2.4.2.4), encoded by YEPA_RS08740 or WP_005159073.1.
- H+ + NADH + Thymine → 5,6-dihydrothymine + NAD+ in the cytosol. 5, 6-Dihydrothymine:NAD+ Oxidoreductase (EC 1.3.1.1), encoded by WP_005158166.1.
- 5,6-dihydrothymine + H2O → 3-Ureidoisobutyrate + H+ in the cytosol. Dihydropyrimidinase (Dihydrothymine) (EC 3.5.2.2), encoded by YEPA_RS11900 or YEPA_RS05505.
- H2O + UMP → phosphate + Uridine in the cytosol. 5-Nucleotidase (UMP) (EC 3.1.3.5), encoded by YEPA_RS16555 or YEPA_RS15775.
- dCMP + H2O → Deoxycytidine + phosphate in the cytosol. 5-Nucleotidase (dCMP) (EC 3.1.3.5, 3.1.3.89), encoded by YEPA_RS16555 or YEPA_RS15775.
- Deoxycytidine + H2O + H+ → Deoxyuridine + Ammonium in the cytosol. Deoxycytidine Deaminase (EC 3.5.4.5), encoded by (WP_005162332.1 or YEPA_RS15020) or YEPA_RS16460.
- CMP + H2O → Cytidine + phosphate in the cytosol. 5-Nucleotidase (CMP) (EC 3.1.3.5, 3.1.3.91), encoded by YEPA_RS16555 or YEPA_RS15775.
- Cytidine + H2O + H+ → Ammonium + Uridine in the cytosol. Cytidine Deaminase (EC 3.5.4.5), encoded by (WP_005162332.1 or YEPA_RS15020) or YEPA_RS16460.
- dTMP + H2O → phosphate + Thymidine in the cytosol. 5-Nucleotidase (dTMP) (EC 3.1.3.35, 3.1.3.5, 3.1.3.89), encoded by YEPA_RS15775 or YEPA_RS16555.
- 5,6-dihydrouracil + NAD+ → H+ + NADH + uracil in the cytosol. 5, 6-Dihydrouracil:NAD+ Oxidoreductase (EC 1.3.1.1), encoded by WP_005158166.1.